temp_beforeGIMME (diCenzo-Lab/011_2023_Soybean_FBA): bja00540
Organism: an organism or community that the file does not name
13 reactions and 8 genes.
The model file names no subsystems; reactions are grouped by the subsystem or pathway that their identifiers have in BiGG, VMH, KEGG or MetaCyc, so a group may be only a fragment of its pathway.

1. Bacteroid_AA5PT
   Bacteroid_arab__L + Bacteroid_atp -> Bacteroid_adp + Bacteroid_ara5p + Bacteroid_h  (cytosol)

2. Bacteroid_KDOPS
   Bacteroid_ara5p + Bacteroid_h2o + Bacteroid_pep -> Bacteroid_kdo8p + Bacteroid_pi  (cytosol)
   Genes: Bacteroid_bll4800

3. Bacteroid_KDOPP
   Bacteroid_h2o + Bacteroid_kdo8p -> Bacteroid_kdo + Bacteroid_pi  (cytosol)

4. Bacteroid_DMOCT
   Bacteroid_ctp + Bacteroid_kdo -> Bacteroid_ckdo + Bacteroid_ppi  (cytosol)
   Genes: Bacteroid_bll1422

5. Bacteroid_PGSA_CB
   Bacteroid_ckdo + Bacteroid_h2o -> Bacteroid_cmp + Bacteroid_h + Bacteroid_kdo2  (cytosol)

6. Bacteroid_LPADSS
   Bacteroid_lipidX_HP + Bacteroid_u23ga <-> Bacteroid_h + Bacteroid_lipidAds + Bacteroid_udp  (cytosol)
   Genes: Bacteroid_bll4847

7. Bacteroid_TDSK
   Bacteroid_atp + Bacteroid_h + Bacteroid_lipidAds -> Bacteroid_adp + Bacteroid_lipidA  (cytosol)
   Genes: Bacteroid_bll7514

8. Bacteroid_EDTXS1
   Bacteroid_ddcaACP + Bacteroid_lipidA -> Bacteroid_ACP + Bacteroid_llipid4  (cytosol)
   Genes: Bacteroid_bll3807

9. Bacteroid_UAGAAT
   Bacteroid_3hmrsACP + Bacteroid_uacgam <-> Bacteroid_ACP + Bacteroid_u3aga  (cytosol)
   Genes: Bacteroid_bll4849

10. Bacteroid_UHGADA
   Bacteroid_h2o + Bacteroid_u3aga -> Bacteroid_ac + Bacteroid_u3hga  (cytosol)
   Genes: Bacteroid_bll6595

11. Bacteroid_U23GAAT
   Bacteroid_3hmrsACP + Bacteroid_u3hga -> Bacteroid_ACP + Bacteroid_h + Bacteroid_u23ga  (cytosol)
   Genes: Bacteroid_bll4852

12. Bacteroid_USHD
   Bacteroid_h2o + Bacteroid_u23ga -> 2 Bacteroid_h + Bacteroid_lipidX_HP + Bacteroid_ump  (cytosol)

13. Bacteroid_EDTXS2
   Bacteroid_llipid4 + Bacteroid_myrsACP -> Bacteroid_ACP + Bacteroid_tllipid4  (cytosol)